# Cardiolipin Biosynthesis CL(14:1(11Z)/14:1(9Z)/16:1(11Z)/24:0) (PW009598)

Organism: Saccharomyces cerevisiae S288C
Source: YMDB

## Reactions of these enzymes among the pathway's metabolites
1. PA(14:1(11Z)/14:1(9Z)) + Hydrogen Ion + Cytidine triphosphate => Pyrophosphate + CDP-DG(14:1(11Z)/14:1(9Z)); enzyme: Phosphatidate cytidylyltransferase (CDS1), Phosphatidate cytidylyltransferase, mitochondrial (TAM41)
2. CDP-DG(14:1(11Z)/14:1(9Z)) + Glycerol 3-phosphate => PGP(16:0/16:0) + Hydrogen Ion + Cytidine monophosphate; enzyme: CDP-diacylglycerol--glycerol-3-phosphate 3-phosphatidyltransferase (PGS1)
3. PGP(16:0/16:0) + water => phosphate + PG(16:0/16:0); enzyme: Phosphatidylglycerophosphatase GEP4, mitochondrial (GEP4)
4. PG(16:0/16:0) + CDP-DG(16:1(11Z)/24:0) => Cytidine monophosphate + Hydrogen Ion + CL(14:1(11Z)/14:1(9Z)/16:1(11Z)/24:0); enzyme: Cardiolipin synthase (CRD1)
5. CL(14:1(11Z)/14:1(9Z)/16:1(11Z)/24:0) => 1-MLCL(0:0/16:0/16:0/16:0); enzyme: Cld1p (N1P9W4)
6. 2-MLCL(16:0/16:0/16:0/0:0) => CL(14:1(11Z)/14:1(9Z)/16:1(11Z)/24:0); enzyme: Taz1p (N1NWI7)

## Proteins
Probable 1-acyl-sn-glycerol-3-phosphate acyltransferase (SLC1, YDL052C, P33333); Glycerol-3-phosphate O-acyltransferase 1 (GPT1, YBL011W, P32784); Glycerol-3-phosphate O-acyltransferase 2 (GPT2, YKR067W, P36148); Lysophospholipid acyltransferase (ALE1, YOR175C, Q08548); CDP-diacylglycerol--glycerol-3-phosphate 3-phosphatidyltransferase (PGS1, YCL004W, P25578); Phosphatidate cytidylyltransferase (CDS1, YBR029C, P38221); Cardiolipin synthase (CRD1, YDL142C, Q07560); Lipase 5 (TGL5, YOR081C, Q12043); Lipase 4 (TGL4, YKR089C, P36165); Phosphatidylglycerophosphatase GEP4, mitochondrial (GEP4, YHR100C, P38812); Taz1p (N1NWI7); Cld1p (N1P9W4); Mitochondrial distribution and morphology protein 35 (MDM35, YKL053C-A, O60200); Mitochondrial distribution and morphology protein 10 (MDM10, YAL010C, P18409); Maintenance of mitochondrial morphology protein 1 (MMM1, YLL006W, P41800); Mitochondrial distribution and morphology protein 34 (MDM34, YGL219C, P53083); Phosphatidate cytidylyltransferase, mitochondrial (TAM41, YGR046W, P53230); Protein UPS1, mitochondrial (UPS1, YLR193C, Q05776); Lysophosphatidic acid:oleoyl-CoA acyltransferase 1 (LOA1, YPR139C, Q06508); Mitochondrial distribution and morphology protein 12 (MDM12, YOL009C, Q92328)

## Metabolites
Coenzyme A; Glycerol 3-phosphate; Pyrophosphate; LPA(16:0/0:0); Cytidine triphosphate; Palmityl-CoA; Dihydroxyacetone phosphate; Cytidine monophosphate; NADPH; NADP; hexadec-2-enoyl-CoA; palmitoyl-CoA; hydron; water; phosphate; PA(16:0/16:1(9Z)); CL(14:1(11Z)/14:1(9Z)/16:1(11Z)/24:0); 1-MLCL(0:0/16:0/16:0/16:0); 2-MLCL(16:0/16:0/16:0/0:0); CDP-DG(14:1(11Z)/14:1(9Z)); CDP-DG(16:1(11Z)/24:0); PA(14:1(11Z)/14:1(9Z)); PGP(16:0/16:0); PG(16:0/16:0); Glycerone phosphate